Porphyrin and chlorophyll metabolism in Lactobacillus acidophilus
Subsystem of Lactobacillus acidophilus ATCC 4356 (Tjmoutinho/Lactobacillus), a genome-scale metabolic model of Lactobacillus acidophilus. It holds 15 reactions and 1 gene.
The model file names no subsystems; reactions are grouped by the subsystem or pathway that their identifiers have in BiGG, VMH, KEGG or MetaCyc, so a group may be only a fragment of its pathway.

reaction | equation | compartment | EC | gene rule | PMID
rxn06937_c: L-Glutamate:tRNA(Glu) ligase (AMP-forming) | ATP + L-Glutamate + tRNA-Glu -> PPi + AMP + H+ + L-Glutamyl-tRNA-Glu | cytosol | 6.1.1.17, 6.1.1.24 | 1579_._22_._peg_._353 | -
rxn02897_c: Nicotinate-nucleotide:dimethylbenzimidazole phospho-D-ribosyltransferase | Nicotinate ribonucleotide + Dimethylbenzimidazole -> H+ + Niacin + alpha-Ribazole 5'-phosphate | cytosol | 2.4.2.21 | - | -
rxn03150_c: alpha-ribazole 5-phosphate phosphatase | H2O + alpha-Ribazole 5'-phosphate -> Phosphate + alpha-Ribazole | cytosol | 3.1.3.73 | - | -
rxn03538_c: Adenosylcobalamin 5'-phosphate synthase | alpha-Ribazole + Adenosylcobinamide-GDP -> H+ + GMP + Calomide | cytosol | 2.7.8.26 | - | -
rxn00224_c: protoheme ferro-lyase (protoporphyrin-forming) | Heme + 2 H+ -> Protoporphyrin + Fe2+ | cytosol | 4.99.1.1 | - | -
rxn02304_c: Protoporphyrinogen-IX:oxygen oxidoreductase | 6 H2O + 2 Protoporphyrin -> 3 O2 + 2 ProtoporphyrinogenIX | cytosol | 1.3.3.4 | - | -
rxn02303_c: Coproporphyrinogen:oxygen oxidoreductase(decarboxylating) | 2 H2O + 2 CO2 + ProtoporphyrinogenIX -> O2 + 2 H+ + CoproporphyrinogenIII | cytosol | 1.3.3.3 | - | -
rxn02288_c: Uroporphyrinogen-III carboxy-lyase | 4 CO2 + CoproporphyrinogenIII -> 4 H+ + UroporphyrinogenIII | cytosol | 4.1.1.37 | - | -
rxn02287_c: S-Adenosyl-L-methionine:uroporphyrin-III C-methyltransferase | 2 S-Adenosyl-L-methionine + UroporphyrinogenIII -> 2 S-Adenosyl-homocysteine + H+ + Precorrin 2 | cytosol | 2.1.1.107 | - | -
rxn02774_c: S-Adenosyl-L-methionine:uroporphyrin-III C-methyltransferase | NAD + Precorrin 2 -> NADH + 2 H+ + Sirohydrochlorin | cytosol | 1.3.1.76 | - | -
rxn02056_c: S-Adenosyl-L-methionine:uroporphyrin-III C-methyltransferase | Sirohydrochlorin + Fe2+ -> 2 H+ + Siroheme | cytosol | 4.99.1.4 | - | -
rxn05029_c: ATP:cobinamide Cobeta-adenosyltransferase | ATP + H+ + Cobinamide -> Triphosphate + Adenosyl cobinamide | cytosol | 2.5.1.17 | - | -
rxn04413_c: rxn04413 | GTP + Adenosyl cobinamide -> GDP + H+ + Adenosyl cobinamide phosphate | cytosol | 2.7.1.156 | - | -
rxn03537_c: Adenosyl cobinamide phosphate guanyltransferase | GTP + Adenosyl cobinamide phosphate -> PPi + H+ + Adenosylcobinamide-GDP | cytosol | 2.7.7.62 | - | -
rxn00056_c: Fe(II):oxygen oxidoreductase | 2 H2O + 4 fe3 -> O2 + 4 H+ + 4 Fe2+ | cytosol | 1.16.3.1 | - | -